One subsystem of AGORA2 Acinetobacter pittii CIP 70 29, a genome-scale metabolic model of Acinetobacter pittii CIP 70 29, version 2.01: 15 reactions and 8 genes.

- L-alanine + H+ + Pimeloyl-CoA ⇌ 8-Amino-7-oxononanoate + CO2 + CoA in the cytosol. 8-amino-7-oxononanoate synthase (EC 2.3.1.47), no gene assigned. MetaNetX MNXR733.
- 8-Amino-7-oxononanoate + S-Adenosyl-L-methionine ⇌ S-Adenosyl-4-methylthio-2-oxobutanoate + 7,8-Diaminononanoate in the cytosol. adenosylmethionine-8-amino-7-oxononanoate transaminase (EC 2.6.1.62), encoded by 1217672.3.3235.peg. MetaNetX MNXR700.
- ATP + CO2 + 7,8-Diaminononanoate → ADP + Dethiobiotin + 3 H+ + phosphate in the cytosol. dethiobiotin synthase (EC 6.3.3.3), encoded by 1217672.3.3238.peg. MetaNetX MNXR1455.
- S-Adenosyl-L-methionine + Dethiobiotin + Sulfur → Biotin + 5-Deoxyadenosine + H+ + L-methionine in the cytosol. Biotin synthase (EC 2.8.1.6), encoded by 1217672.3.349.peg. MetaNetX MNXR81823.
- Holocarboxylase (biotin covalent bound to Lys residue of apoC) + ATP + Bicarbonate → ADP + Carboxybiotin-carboxyl-carrier protein + H+ + phosphate in the cytosol. biotin-carboxyl-carrier-protein:carbon-dioxide ligase (ADP-forming), encoded by ((F928_RS15295 or F928_RS08760) and (F928_RS08765 or F928_RS15295) and unknown genes or WP_002115409.1.
- S-Adenosyl-L-methionine + Malonyl-CoA → S-Adenosyl-L-homocysteine + Malonyl-CoA methyl ester in the cytosol. Malonyl-CoA methyltransferase BioC (EC 2.1.1.197), no gene assigned.
- H+ + Malonyl-[acyl-carrier protein] + Malonyl-CoA methyl ester → 3-ketoglutaryl-ACP methyl ester + CO2 + CoA in the cytosol. Malonyl-CoA condensation catalyzed by FabH, no gene assigned.
- 3-ketoglutaryl-ACP methyl ester + H+ + NADPH → 3-hydroxyglutaryl-ACP methyl ester + NADP+ in the cytosol. 3-ketoacyl-ACP-reductase (FabG), no gene assigned.
- 3-hydroxyglutaryl-ACP methyl ester → Enoylglutaryl-ACP methyl ester + H2O in the cytosol. 3-hydroxyacyl-ACP-dehydratase (FabZ), no gene assigned.
- Enoylglutaryl-ACP methyl ester + H+ + NADPH → Glutaryl-ACP methyl ester + NADP+ in the cytosol. Enoyl-ACP-reductase (FabI), no gene assigned.
- Glutaryl-ACP methyl ester + H+ + Malonyl-[acyl-carrier protein] → 3-ketopimeloyl-ACP methyl ester + acyl carrier protein + CO2 in the cytosol. Glutaryl-ACP condensation catalyzed by FabB or FabF, no gene assigned.
- 3-ketopimeloyl-ACP methyl ester + H+ + NADPH → 3-hydroxypimeloyl-ACP methyl ester + NADP+ in the cytosol. 3-ketoacyl-ACP-reductase (FabG), no gene assigned.
- 3-hydroxypimeloyl-ACP methyl ester → Enoylpimeloyl-ACP methyl ester + H2O in the cytosol. 3-hydroxyacyl-ACP-dehydratase (FabZ), no gene assigned.
- Enoylpimeloyl-ACP methyl ester + H+ + NADPH → NADP+ + Pimeloyl-ACP methyl ester in the cytosol. Enoyl-ACP-reductase (FabI), no gene assigned.
- H2O + Pimeloyl-ACP methyl ester → H+ + methanol + Pimeloyl-ACP in the cytosol. Cleavage of ester from pimeloyl-ACP methyl ester (BioH) (EC 3.1.1.85), encoded by 1217672.3.3234_4.peg.

Subsystem: Biotin metabolism